# Glutathione metabolism - Burkholderia thailandensis MSMB59
KEGG pathway btv00480
Organism: Burkholderia thailandensis MSMB59 (Prokaryotes > Bacteria > Betaproteobacteria > Burkholderia)
Projected from a reference pathway through KEGG orthologs, so not all of it need apply to this organism.
Only part of this genome's gene assignments is listed here.
Class: Metabolism > Metabolism of other amino acids

Glutathione biosynthesis, glutamate => glutathione (module M00118, complete in this genome):
1) L-Glutamate => gamma-L-Glutamyl-L-cysteine. ATP + L-Glutamate + L-Cysteine <=> ADP + Orthophosphate + gamma-L-Glutamyl-L-cysteine (R00894, EC 6.3.2.2). Catalysed by glutamate---cysteine ligase: gshA (BTHA_24), gshA (BTHA_314); glutamate---cysteine ligase / carboxylate-amine ligase: ybdK (BTHA_416).
2) gamma-L-Glutamyl-L-cysteine => Glutathione. ATP + gamma-L-Glutamyl-L-cysteine + Glycine <=> ADP + Orthophosphate + Glutathione (R00497, EC 6.3.2.3). Catalysed by glutathione synthase: gshB (BTHA_23).

Further reactions:
5-Oxoproline => L-Glutamate. ATP + 5-Oxoproline + 2 H2O <=> ADP + Orthophosphate + L-Glutamate (R00251, EC 3.5.2.9). Catalysed by 5-oxoprolinase (ATP-hydrolysing) subunit A: BTHA_205; 5-oxoprolinase (ATP-hydrolysing) subunit B: BTHA_203; 5-oxoprolinase (ATP-hydrolysing) subunit C: BTHA_204.
NADPH + Glutathione disulfide => NADP+ + Glutathione. 2 Glutathione + NADP+ <=> Glutathione disulfide + NADPH + H+ (R00115, EC 1.8.1.7). Catalysed by glutathione reductase (NADPH): gor (BTHA_159).
Glutathione => Glutathione disulfide. Hydrogen peroxide + 2 Glutathione <=> Glutathione disulfide + 2 H2O (R00274, EC 1.11.1.9). Catalysed by glutathione peroxidase: BTHA_1850.
Glutathione => Cys-Gly + L-Glutamate. Glutathione + H2O <=> Cys-Gly + L-Glutamate (R00494, EC 3.4.19.13). Catalysed by gamma-glutamyltranspeptidase / glutathione hydrolase: BTHA_3380.
Cys-Gly => Glycine + L-Cysteine. Cys-Gly + H2O <=> L-Cysteine + Glycine (R00899, EC 3.4.11.1, 3.4.11.2). Catalysed by leucyl aminopeptidase: BTHA_3085; aminopeptidase N: pepN (BTHA_1393), BTHA_832.
Glutathione + L-Amino acid => (5-L-Glutamyl)-L-amino acid + Cys-Gly. Glutathione + L-Amino acid <=> Cys-Gly + (5-L-Glutamyl)-L-amino acid (R01262, EC 2.3.2.2). Catalysed by gamma-glutamyltranspeptidase / glutathione hydrolase: BTHA_3380.
R-S-Glutathione => R-S-Cysteinylglycine + L-Glutamate. R-S-Glutathione + H2O <=> R-S-Cysteinylglycine + L-Glutamate (R03916, EC 2.3.2.2). Catalysed by gamma-glutamyltranspeptidase / glutathione hydrolase: BTHA_3380.
R-S-Cysteinylglycine => S-Substituted L-cysteine + Glycine. R-S-Cysteinylglycine + H2O <=> S-Substituted L-cysteine + Glycine (R04951, EC 3.4.11.1, 3.4.11.2). Catalysed by leucyl aminopeptidase: BTHA_3085; aminopeptidase N: pepN, BTHA_832.
Glutathione <=> Cys-Gly + 5-Oxoproline (R11861, EC 4.3.2.7). Catalysed by glutathione-specific gamma-glutamylcyclotransferase: BTHA_3395.
Glutathione => Glutathione disulfide. 2 Glutathione + ROOH <=> Glutathione disulfide + H2O + ROH (R12578, EC 1.11.1.27). Catalysed by glutaredoxin/glutathione-dependent peroxiredoxin: BTHA_912.
NADP+ => NADPH. Isocitrate + NADP+ <=> 2-Oxoglutarate + CO2 + NADPH + H+ (R00267, EC 1.1.1.42). Catalysed by isocitrate dehydrogenase: icd (BTHA_3162).
NADP+ => NADPH. 6-Phospho-D-gluconate + NADP+ <=> D-Ribulose 5-phosphate + CO2 + NADPH + H+ (R01528, EC 1.1.1.44). Catalysed by 6-phosphogluconate dehydrogenase: gnd (BTHA_4462).
NADP+ => NADPH. beta-D-Glucose 6-phosphate + NADP+ <=> D-Glucono-1,5-lactone 6-phosphate + NADPH + H+ (R02736, EC 1.1.1.363, 1.1.1.49). Catalysed by glucose-6-phosphate 1-dehydrogenase: zwf (BTHA_1337).

Modules complete in this genome:
Glutathione biosynthesis, glutamate => glutathione (M00118)
